# De Novo Triacylglycerol Biosynthesis TG(16:0/16:1(9Z)/20:3(5Z,8Z,11Z)) (SMP0065159, PW066169)

Organism: Mus musculus
Category: Metabolic

## Reactions and transport
1. NADH + Dihydroxyacetone phosphate + Hydrogen Ion => NAD + Glycerol 3-phosphate; catalyst: Glycerol-3-phosphate dehydrogenase [NAD(+)], cytoplasmic (Gpd1)
2. Palmityl-CoA + Glycerol 3-phosphate => Coenzyme A + LPA(16:0/0:0); catalyst: Glycerol-3-phosphate acyltransferase 1, mitochondrial (Gpam)
3. Transport: LPA(16:0/0:0) [Mitochondrial Outer Membrane] => LPA(16:0/0:0) [Endoplasmic Reticulum Membrane]
4. LPA(16:0/0:0) + Palmitoleyl-CoA => Coenzyme A + PA(16:0/16:1(9Z)); catalyst: 1-acyl-sn-glycerol-3-phosphate acyltransferase beta (Agpat2)
5. Water + PA(16:0/16:1(9Z)) => DG(16:0/16:1(9Z)/0:0) + Phosphate; catalyst: Phosphatidate phosphatase LPIN1 (Lpin1)
6. Meadoyl-CoA + DG(16:0/16:1(9Z)/0:0) => Coenzyme A + TG(16:0/16:1(9Z)/20:3(5Z,8Z,11Z)); catalyst: Diacylglycerol O-acyltransferase 1 (Dgat1)

## Linked pathways
Glycolysis via Dihydroxyacetone phosphate

## Proteins
Diacylglycerol O-acyltransferase 1 (Dgat1, Q9Z2A7); Glycerol-3-phosphate acyltransferase 1, mitochondrial (Gpam, Q61586); Phosphatidate phosphatase LPIN1 (Lpin1, Q91ZP3); 1-acyl-sn-glycerol-3-phosphate acyltransferase beta (Agpat2, Q8K3K7); Glycerol-3-phosphate dehydrogenase [NAD(+)], cytoplasmic (Gpd1, P13707)

## Metabolites
Coenzyme A; DG(16:0/16:1(9Z)/0:0); Dihydroxyacetone phosphate; Glycerol 3-phosphate; Hydrogen Ion; LPA(16:0/0:0); Meadoyl-CoA; NAD; NADH; PA(16:0/16:1(9Z)); Palmitoleyl-CoA; Palmityl-CoA; Phosphate; TG(16:0/16:1(9Z)/20:3(5Z,8Z,11Z)); Water

## Summary
A triglyceride (TG, triacylglycerol, TAG, or triacylglyceride) is an ester derived from glycerol and three fatty acids. Triglycerides are the main constituents of body fat in humans and other animals, as well as vegetable fat. They are also present in the blood to enable the bidirectional transference of adipose fat and blood glucose from the liver, and are a major component of human skin oils (Wikipedia). De novo biosynthesis of triglycerides is also known as the phosphatidic acid pathway, and it is mainly associated with the liver and adipose tissue. All membrane-localized enzymes are coloured dark green in the image. First, dihydroxyacetone phosphate (or glycerone phosphate) from glycolysis is used by the cytosolic enzyme glycerol-3-phosphate dehydrogenase [NAD(+)] to synthesize sn-glycerol 3-phosphate. Second, the mitochondrial outer membrane enzyme glycerol-3-phosphate acyltransferase esterifies an acyl-group to the sn-1 position of sn-glycerol 3-phosphate to form 1-acyl-sn-glycerol 3-phosphate (lysophosphatidic acid or LPA). The next three steps are localized to the endoplasmic reticulum membrane. The enzyme 1-acyl-sn-glycerol-3-phosphate acyltransferase converts LPA into phosphatidic acid (1,2-diacyl-sn-glycerol 3-phosphate) by esterifying an acyl-group to the sn-2 position of the glycerol backbone. Next, magnesium-dependent phosphatidate phosphatase catalyzes the conversion of phosphatidic acid into diacylglycerol. Last, the enzyme diacylglycerol O-acyltransferase synthesizes triacylglycerol from diacylglycerol and a fatty acyl-CoA.